Vitamin B6 metabolism in Helicobacter pylori oki112
Subsystem of 1382921.3 (emmamglass/PATHGENN), a genome-scale metabolic model of Helicobacter pylori oki112. It holds 4 reactions and 4 genes.
The model file names no subsystems; reactions are grouped by the subsystem or pathway that their identifiers have in BiGG, VMH, KEGG or MetaCyc, so a group may be only a fragment of its pathway.
Gene identifiers with a prefix, such as hpyc:HPOKI112_00775, appear to be sequence matches in KEGG and can belong to other species.

reaction | equation | compartment | EC | gene rule | PMID
rxn03446_c: O-Phospho-4-hydroxy-L-threonine phospho-lyase (adding water) | 4-(Phosphonooxy)-threonine + H2O => 4-Hydroxy-L-threonine + Phosphate | cytosol | 4.2.3.1 | hpyc:HPOKI112_00775 | -
rxn03951_c: NAD-dependent threonine 4-phosphate dehydrogenase | NAD + 4-(Phosphonooxy)-threonine <=> 2-Amino-3-oxo-4-phosphonooxybutyrate + NADH + H+ | cytosol | 1.1.1.262 | rhj:HZY79_12550 or hpy:HP1583 | -
rxn05116_c: rxn05116 | H+ + 2-Amino-3-oxo-4-phosphonooxybutyrate => 3-Amino-2-oxopropyl phosphate + CO2 | cytosol | - | rhj:HZY79_12550 or hpy:HP1583 | -
rxn04070_c: pyridoxine 5'-phosphate synthase | 3-Amino-2-oxopropyl phosphate + 1-deoxy-D-xylulose5-phosphate => Pyridoxine phosphate + 2 H2O + Phosphate + H+ | cytosol | 2.6.99.2 | hpyb:HPOKI102_08115 | -

Genes: hpyc:HPOKI112_00775, rhj:HZY79_12550, hpy:HP1583, hpyb:HPOKI102_08115